Primary bile acid biosynthesis in Lacticaseibacillus rhamnosus
Subsystem of Lactobacillus rhamnosus strain Lr108 (Tjmoutinho/Lactobacillus), a genome-scale metabolic model of Lacticaseibacillus rhamnosus. It holds 6 reactions and 2 genes.
The model file names no subsystems; reactions are grouped by the subsystem or pathway that their identifiers have in BiGG, VMH, KEGG or MetaCyc, so a group may be only a fragment of its pathway.

1. chenodeoxycholoyltaurine amidohydrolase, EC 3.5.1.24, 3.5.1.74
   H2O + Taurochenodeoxycholate <-> Taurine + Chenodiol  (cytosol)
   Genes: 47715__SBML_DOT^SBML_DOT__peg_._1516

2. Taurocholate amidohydrolase, EC 3.5.1.24
   H2O + Taurocholate <-> Taurine + Cholate  (cytosol)
   Genes: 47715__SBML_DOT^SBML_DOT__peg_._1516

3. Glycocholate amidohydrolase, EC 3.5.1.24
   H2O + Glycocholate <-> Glycine + Cholate  (cytosol)
   Genes: 47715__SBML_DOT^SBML_DOT__peg_._1516

4. Glycochenodeoxycholate amidohydrolase, EC 3.5.1.24
   H2O + Glycochenodeoxycholate <-> Glycine + Chenodiol  (cytosol)
   Genes: 47715__SBML_DOT^SBML_DOT__peg_._1516

5. 3alpha,7alpha,12alpha-trihydroxy-5beta-cholanoyl-CoA:propanoyl-CoA C-acyltransferase, EC 2.3.1.176
   Propionyl-CoA + Choloyl-CoA <-> CoA + 3alpha,7alpha,12alpha-Trihydroxy-5beta-24-oxocholestanoyl-CoA  (cytosol)
   Genes: 47715__SBML_DOT^SBML_DOT__peg_._125

6. Propanoyl-CoA:acetyl-CoA C-acyltransferase, EC 2.3.1.176
   Propionyl-CoA + Chenodeoxycholoyl-CoA <-> CoA + 3alpha,7alpha-Dihydroxy-5beta-24-oxocholestanoyl-CoA  (cytosol)
   Genes: 47715__SBML_DOT^SBML_DOT__peg_._125